One subsystem of 1841867.273 (emmamglass/ProbioticsAndWomensHealth), a genome-scale metabolic model of Merdimmobilis hominis: 4 reactions and 4 genes.
The model file names no subsystems; reactions are grouped by the subsystem or pathway that their identifiers have in BiGG, VMH, KEGG or MetaCyc, so a group may be only a fragment of its pathway.
The model names genes by KEGG entries, such as oho:Oweho_1258. These are probably homologs, not this organism's own genes.

1. 3'-Phospho-5'-Adenylyl Sulfate 3'-Phosphohydrolase, EC 3.1.3.7
   H2O + 3-phosphoadenylylsulfate → Phosphate + APS  (cytosol)
   Genes: oho:Oweho_1258 or ccel:CCDG5_2072

2. Amp,Sulfite:Acceptor Oxidoreductase (Adenosine-5'-Phosphosulfate-Forming), EC 1.8.99.2
   APS + FADH2 → FAD + AMP + H+ + Sulfite  (cytosol)
   Genes: ate:Athe_1192

3. alkanesulfonate, reduced-FMN:oxygen oxidoreductase, EC 1.14.14.5
   Alkanesulfonate + O2 + FMNH2 ⇌ RCHO + H2O + FMN + Sulfite  (cytosol)
   Genes: pam:PANA_1376

4. L-Homocysteine Hydrogen-Sulfide-Lyase (Deaminating; 2-Oxobutanoate-Forming), EC 4.4.1.2
   H2O + Homocysteine → NH3 + H+ + 2-Oxobutyrate + H2S  (cytosol)

Genes: ate:Athe_1192, oho:Oweho_1258, ccel:CCDG5_2072, pam:PANA_1376

Subsystem: Sulfur metabolism